A KEGG organism pathway
Organism: Octadecabacter arcticus (Prokaryotes > Bacteria > Alphaproteobacteria > Octadecabacter)
Derived from the reference map by orthology, which does not show that the pathway is active here.

## Reaction sequence 1
1) IMP => Xanthosine 5'-phosphate. IMP + NAD+ + H2O <=> Xanthosine 5'-phosphate + NADH + H+ (R01130, EC 1.1.1.205). Catalysed by IMP dehydrogenase: guaB (OA238_c13560).
2) Xanthosine 5'-phosphate => GMP. ATP + Xanthosine 5'-phosphate + Ammonia <=> AMP + Diphosphate + GMP (R01230, EC 6.3.5.2). Catalysed by GMP synthase (glutamine-hydrolysing): guaA (OA238_c19010), OA238_c27840. Alternatively: ATP + Xanthosine 5'-phosphate + L-Glutamine + H2O <=> AMP + Diphosphate + GMP + L-Glutamate (R01231, EC 6.3.5.2). Catalysed by GMP synthase (glutamine-hydrolysing): guaA, OA238_c27840.
3) GMP <=> GDP. ATP + GMP <=> ADP + GDP (R00332, EC 2.7.4.8). Catalysed by guanylate kinase: gmk (OA238_c19340).
4) GDP <=> GTP. ATP + GDP <=> ADP + GTP (R00330, EC 2.7.4.6). Catalysed by nucleoside-diphosphate kinase: ndk (OA238_c22570).

## Reaction sequence 2
1) UMP <=> UDP. ATP + UMP <=> ADP + UDP (R00158, EC 2.7.4.22). Catalysed by uridylate kinase: pyrH (OA238_c21680).
2) UDP <=> UTP. ATP + UDP <=> ADP + UTP (R00156, EC 2.7.4.6). Catalysed by nucleoside-diphosphate kinase: ndk.
3) UTP => CTP. ATP + UTP + Ammonia <=> ADP + Orthophosphate + CTP (R00571, EC 6.3.4.2). Catalysed by CTP synthase: OA238_c07120. Alternatively: ATP + UTP + L-Glutamine + H2O <=> ADP + Orthophosphate + CTP + L-Glutamate (R00573, EC 6.3.4.2). Catalysed by CTP synthase: OA238_c07120.
4) CTP <=> CDP. ATP + CDP <=> ADP + CTP (R00570, EC 2.7.4.6). Catalysed by nucleoside-diphosphate kinase: ndk.

## Reaction sequence 3 (genes listed for only part of it)
1) AMP => IMP. Reaction R00181. No gene is listed for this step.
2) IMP => Inosine. IMP + H2O <=> Inosine + Orthophosphate (R01126, EC 3.1.3.5). Catalysed by 5'/3'-nucleotidase: surE (OA238_c28340); 5'-nucleotidase / UDP-sugar diphosphatase: OA238_c32940.
3) From the substrate of step 1: AMP => Adenosine. AMP + H2O <=> Adenosine + Orthophosphate (R00183, EC 3.1.3.5). Catalysed by 5'/3'-nucleotidase: surE; 5'-nucleotidase / UDP-sugar diphosphatase: OA238_c32940.
4) Adenosine => Inosine. Adenosine + H2O <=> Inosine + Ammonia (R01560, EC 3.5.4.4). Catalysed by adenosine deaminase: add (OA238_c33170); purine-nucleoside/S-methyl-5'-thioadenosine phosphorylase / adenosine deaminase: OA238_c32240.
5) Inosine <=> Hypoxanthine. Inosine + Orthophosphate <=> Hypoxanthine + alpha-D-Ribose 1-phosphate (R01863, EC 2.4.2.1). Catalysed by purine-nucleoside phosphorylase: OA238_c04480; purine-nucleoside phosphorylase: deoD (OA238_c04360); purine-nucleoside/S-methyl-5'-thioadenosine phosphorylase / adenosine deaminase: OA238_c32240.
6) Hypoxanthine => Xanthine. Hypoxanthine + NAD+ + H2O <=> Xanthine + NADH + H+ (R01768, EC 1.17.1.4). Catalysed by xanthine dehydrogenase small subunit: xdhA (OA238_c05030); xanthine dehydrogenase large subunit: xdhB (OA238_c05020).
7) Xanthine => Urate. Xanthine + NAD+ + H2O <=> Urate + NADH + H+ (R02103, EC 1.17.1.4). Catalysed by xanthine dehydrogenase small subunit: xdhA; xanthine dehydrogenase large subunit: xdhB.

## Reaction sequence 4
1) IMP => N6-(1,2-Dicarboxyethyl)-AMP. GTP + IMP + L-Aspartate <=> GDP + Orthophosphate + N6-(1,2-Dicarboxyethyl)-AMP (R01135, EC 6.3.4.4). Catalysed by adenylosuccinate synthase: purA (OA238_c07150).
2) N6-(1,2-Dicarboxyethyl)-AMP => AMP. N6-(1,2-Dicarboxyethyl)-AMP <=> Fumarate + AMP (R01083, EC 4.3.2.2). Catalysed by adenylosuccinate lyase: purB (OA238_c10490).
3) AMP <=> ADP. ATP + AMP <=> 2 ADP (R00127, EC 2.7.4.3). Catalysed by adenylate kinase: adk2 (OA238_c36710).
4) ADP <=> ATP. ATP + NDP <=> ADP + Nucleoside triphosphate (R00331, EC 2.7.4.6). Catalysed by nucleoside-diphosphate kinase: ndk.

## Reaction sequence 5
1) GMP => Guanosine. GMP + H2O <=> Guanosine + Orthophosphate (R01227, EC 3.1.3.5). Catalysed by 5'/3'-nucleotidase: surE; 5'-nucleotidase / UDP-sugar diphosphatase: OA238_c32940.
2) Guanosine <=> Guanine. Guanosine + Orthophosphate <=> Guanine + alpha-D-Ribose 1-phosphate (R02147, EC 2.4.2.1). Catalysed by purine-nucleoside phosphorylase: OA238_c04480; purine-nucleoside phosphorylase: deoD; purine-nucleoside/S-methyl-5'-thioadenosine phosphorylase / adenosine deaminase: OA238_c32240.
3) Guanine => Xanthine. Guanine + H2O <=> Xanthine + Ammonia (R01676, EC 3.5.4.3). Catalysed by guanine deaminase: guaD (OA238_c27900).
4) Xanthine => Urate. Reaction R02103 (xdhA, xdhB), as in step 7 of reaction sequence 3.

## Reaction sequence 6
1) ADP => dADP. dADP + Thioredoxin disulfide + H2O <=> Thioredoxin + ADP (R02017, EC 1.17.4.1). Catalysed by ribonucleoside-diphosphate reductase alpha chain: OA238_c05120, nrdJ (OA238_c22320), OA238_c26520.
2) dADP <=> dATP. ATP + dADP <=> ADP + dATP (R01137, EC 2.7.4.6). Catalysed by nucleoside-diphosphate kinase: ndk.
3) New starting compound: GDP => dGDP. dGDP + Thioredoxin disulfide + H2O <=> GDP + Thioredoxin (R02019, EC 1.17.4.1). Catalysed by ribonucleoside-diphosphate reductase alpha chain: OA238_c05120, nrdJ, OA238_c26520.
4) dGDP <=> dGTP. ATP + dGDP <=> ADP + dGTP (R01857, EC 2.7.4.6). Catalysed by nucleoside-diphosphate kinase: ndk.
5) New starting compound: CDP => dCDP. dCDP + Thioredoxin disulfide + H2O <=> Thioredoxin + CDP (R02024, EC 1.17.4.1). Catalysed by ribonucleoside-diphosphate reductase alpha chain: OA238_c05120, nrdJ, OA238_c26520.
6) dCDP <=> dCTP. ATP + dCDP <=> ADP + dCTP (R02326, EC 2.7.4.6). Catalysed by nucleoside-diphosphate kinase: ndk.
7) New starting compound: UDP <=> dUDP. dUDP + Thioredoxin disulfide + H2O <=> Thioredoxin + UDP (R02018, EC 1.17.4.1). Catalysed by ribonucleoside-diphosphate reductase alpha chain: OA238_c05120, nrdJ, OA238_c26520.
8) dUDP <=> dUTP. ATP + dUDP <=> ADP + dUTP (R02331, EC 2.7.4.6). Catalysed by nucleoside-diphosphate kinase: ndk.

## Reaction sequence 7
1) UDP <=> dUDP. Reaction R02018 (OA238_c05120, nrdJ, OA238_c26520), as in step 7 of reaction sequence 6.
2) dUDP <=> dUTP. Reaction R02331 (ndk), as in step 8 of reaction sequence 6.
3) dUTP => dUMP. dUTP + H2O <=> dUMP + Diphosphate (R02100, EC 3.6.1.23). Catalysed by dUTP diphosphatase: dut (OA238_c04780).
4) dUMP => dTMP. 5,10-Methylenetetrahydrofolate + dUMP + NADPH + H+ <=> Tetrahydrofolate + dTMP + NADP+ (R06613, EC 2.1.1.148). Catalysed by thymidylate synthase (FAD): thyX (OA238_c06750).
5) dTMP => dTDP. ATP + dTMP <=> ADP + dTDP (R02094, EC 2.7.4.9). Catalysed by dTMP kinase: tmk (OA238_c26390).
6) dTDP <=> dTTP. ATP + dTDP <=> ADP + dTTP (R02093, EC 2.7.4.6). Catalysed by nucleoside-diphosphate kinase: ndk.

## Further reactions
  AMP => Adenine. AMP + H2O <=> Adenine + D-Ribose 5-phosphate (R00182, EC 3.2.2.4). Catalysed by AMP nucleosidase: amn (OA238_c47120).
  Adenine <=> AMP. AMP + Diphosphate <=> Adenine + 5-Phospho-alpha-D-ribose 1-diphosphate (R00190, EC 2.4.2.7). Catalysed by adenine phosphoribosyltransferase: apt (OA238_c31460).
  Adenine => Hypoxanthine. Adenine + H2O <=> Hypoxanthine + Ammonia (R01244, EC 3.5.4.2). Catalysed by adenine deaminase: ade (OA238_c29010).
  Hypoxanthine => IMP. IMP + Diphosphate <=> Hypoxanthine + 5-Phospho-alpha-D-ribose 1-diphosphate (R01132, EC 2.4.2.8). Catalysed by hypoxanthine phosphoribosyltransferase: hpt (OA238_c19080).
  dGTP => Deoxyguanosine. dGTP + H2O <=> Deoxyguanosine + Triphosphate (R01856, EC 3.1.5.1). Catalysed by dGTPase: OA238_c22930.
  dGMP => Deoxyguanosine. dGMP + H2O <=> Deoxyguanosine + Orthophosphate (R01968, EC 3.1.3.5, 3.1.3.89). Catalysed by 5'/3'-nucleotidase: surE; 5'-nucleotidase: OA238_c41930; 5'-nucleotidase / UDP-sugar diphosphatase: OA238_c32940.
  Deoxyguanosine <=> Guanine. Deoxyguanosine + Orthophosphate <=> Guanine + 2-Deoxy-D-ribose 1-phosphate (R01969, EC 2.4.2.1). Catalysed by purine-nucleoside phosphorylase: OA238_c04480; purine-nucleoside phosphorylase: deoD.
  Guanine => GMP. GMP + Diphosphate <=> Guanine + 5-Phospho-alpha-D-ribose 1-diphosphate (R01229, EC 2.4.2.22, 2.4.2.8). Catalysed by hypoxanthine phosphoribosyltransferase: hpt; xanthine phosphoribosyltransferase: gpt (OA238_c22400).
  dGMP <=> dGDP. ATP + dGMP <=> ADP + dGDP (R02090, EC 2.7.4.8). Catalysed by guanylate kinase: gmk.
  Cytosine => Uracil. Cytosine + H2O <=> Uracil + Ammonia (R00974, EC 3.5.4.1). Catalysed by cytosine/creatinine deaminase: OA238_c34540.
  Uracil => UMP. UMP + Diphosphate <=> Uracil + 5-Phospho-alpha-D-ribose 1-diphosphate (R00966, EC 2.4.2.9). Catalysed by uracil phosphoribosyltransferase: upp (OA238_c33160).
  UMP => Uridine. UMP + H2O <=> Uridine + Orthophosphate (R00963, EC 3.1.3.5). Catalysed by 5'/3'-nucleotidase: surE; 5'-nucleotidase / UDP-sugar diphosphatase: OA238_c32940.
  CMP => Cytidine. CMP + H2O <=> Cytidine + Orthophosphate (R00511, EC 3.1.3.5). Catalysed by 5'/3'-nucleotidase: surE; 5'-nucleotidase / UDP-sugar diphosphatase: OA238_c32940.
  CMP <=> CDP. ATP + CMP <=> ADP + CDP (R00512, EC 2.7.4.25). Catalysed by CMP/dCMP kinase: cmk (OA238_c30360).
  Cytidine => Uridine. Cytidine + H2O <=> Uridine + Ammonia (R01878, EC 3.5.4.5). Catalysed by cytidine deaminase: cdd (OA238_c33200).
  dUMP => dUDP. ATP + dUMP <=> ADP + dUDP (R02098, EC 2.7.4.9). Catalysed by dTMP kinase: tmk.
  dUMP => Deoxyuridine. dUMP + H2O <=> Deoxyuridine + Orthophosphate (R02102, EC 3.1.3.5, 3.1.3.89). Catalysed by 5'/3'-nucleotidase: surE; 5'-nucleotidase: OA238_c41930; 5'-nucleotidase / UDP-sugar diphosphatase: OA238_c32940.
  Deoxyuridine => dUMP. ATP + Deoxyuridine <=> ADP + dUMP (R02099, EC 2.7.1.21). Catalysed by thymidine kinase: tdk (OA238_c33880).
  dCMP => Deoxycytidine. dCMP + H2O <=> Deoxycytidine + Orthophosphate (R01664, EC 3.1.3.5, 3.1.3.89). Catalysed by 5'/3'-nucleotidase: surE; 5'-nucleotidase: OA238_c41930; 5'-nucleotidase / UDP-sugar diphosphatase: OA238_c32940.
  dCMP <=> dCDP. ATP + dCMP <=> ADP + dCDP (R01665, EC 2.7.4.25). Catalysed by CMP/dCMP kinase: cmk.
  Deoxycytidine => Deoxyuridine. Deoxycytidine + H2O <=> Deoxyuridine + Ammonia (R02485, EC 3.5.4.5). Catalysed by cytidine deaminase: cdd.
  dCTP => dUTP. dCTP + H2O <=> dUTP + Ammonia (R02325, EC 3.5.4.13). Catalysed by dCTP deaminase: dcd (OA238_c22860).
  dTMP => Thymidine. dTMP + H2O <=> Thymidine + Orthophosphate (R01569, EC 3.1.3.5, 3.1.3.89). Catalysed by 5'/3'-nucleotidase: surE; 5'-nucleotidase: OA238_c41930; 5'-nucleotidase / UDP-sugar diphosphatase: OA238_c32940.
  Thymidine => dTMP. ATP + Thymidine <=> ADP + dTMP (R01567, EC 2.7.1.21). Catalysed by thymidine kinase: tdk.
  Thymidine <=> Thymine. Thymidine + Orthophosphate <=> Thymine + 2-Deoxy-D-ribose 1-phosphate (R01570, EC 2.4.2.4). Catalysed by thymidine phosphorylase: deoA (OA238_c33190).
  dTTP => dTMP. dTTP + H2O <=> dTMP + Diphosphate (R11323, EC 3.6.1.9). Catalysed by nucleoside triphosphate diphosphatase: mazG (OA238_c22760).
  Adenosine <=> Adenine. Adenosine + Orthophosphate <=> Adenine + alpha-D-Ribose 1-phosphate (R01561, EC 2.4.2.1). Catalysed by purine-nucleoside phosphorylase: OA238_c04480; purine-nucleoside phosphorylase: deoD; purine-nucleoside/S-methyl-5'-thioadenosine phosphorylase / adenosine deaminase: OA238_c32240.
  Xanthine => Xanthosine 5'-phosphate. Xanthosine 5'-phosphate + Diphosphate <=> Xanthine + 5-Phospho-alpha-D-ribose 1-diphosphate (R02142, EC 2.4.2.22, 2.4.2.8). Catalysed by hypoxanthine phosphoribosyltransferase: hpt; xanthine phosphoribosyltransferase: gpt.
  Xanthosine 5'-phosphate => Xanthosine. Xanthosine 5'-phosphate + H2O <=> Xanthosine + Orthophosphate (R02719, EC 3.1.3.5). Catalysed by 5'/3'-nucleotidase: surE; 5'-nucleotidase / UDP-sugar diphosphatase: OA238_c32940.
  Xanthosine <=> Xanthine. Xanthosine + Orthophosphate <=> Xanthine + alpha-D-Ribose 1-phosphate (R02297, EC 2.4.2.1). Catalysed by purine-nucleoside phosphorylase: OA238_c04480; purine-nucleoside phosphorylase: deoD.
  ATP => AMP. ATP + H2O <=> AMP + Diphosphate (R00087, EC 3.6.1.9). Catalysed by nucleoside triphosphate diphosphatase: mazG.
  GTP => GMP. GTP + H2O <=> GMP + Diphosphate (R00426, EC 3.6.1.9). Catalysed by nucleoside triphosphate diphosphatase: mazG.
  UTP => UMP. UTP + H2O <=> UMP + Diphosphate (R00662, EC 3.6.1.9). Catalysed by nucleoside triphosphate diphosphatase: mazG.
  CTP => CMP. CTP + H2O <=> CMP + Diphosphate (R00515, EC 3.6.1.9). Catalysed by nucleoside triphosphate diphosphatase: mazG.
  XTP => Xanthosine 5'-phosphate. XTP + H2O <=> Xanthosine 5'-phosphate + Diphosphate (R02720, EC 3.6.1.66). Catalysed by XTP/dITP diphosphohydrolase: rdgB (OA238_c44310).
  dIDP <=> dITP. ATP + dIDP <=> ADP + dITP (R03530, EC 2.7.4.6). Catalysed by nucleoside-diphosphate kinase: ndk.
  dITP => 2'-Deoxyinosine 5'-phosphate. dITP + H2O <=> 2'-Deoxyinosine 5'-phosphate + Diphosphate (R03531, EC 3.6.1.66). Catalysed by XTP/dITP diphosphohydrolase: rdgB.
  2'-Deoxyinosine 5'-phosphate => Deoxyinosine. 2'-Deoxyinosine 5'-phosphate + H2O <=> Deoxyinosine + Orthophosphate (R12958, EC 3.1.3.5, 3.1.3.89). Catalysed by 5'/3'-nucleotidase: surE; 5'-nucleotidase: OA238_c41930; 5'-nucleotidase / UDP-sugar diphosphatase: OA238_c32940.
  Deoxyinosine <=> Hypoxanthine. Deoxyinosine + Orthophosphate <=> Hypoxanthine + 2-Deoxy-D-ribose 1-phosphate (R02748, EC 2.4.2.1). Catalysed by purine-nucleoside phosphorylase: OA238_c04480; purine-nucleoside phosphorylase: deoD.
  IDP <=> ITP. ATP + IDP <=> ADP + ITP (R00722, EC 2.7.4.6). Catalysed by nucleoside-diphosphate kinase: ndk.
  dAMP <=> dADP. ATP + dAMP <=> ADP + dADP (R01547, EC 2.7.4.3). Catalysed by adenylate kinase: adk2.
  dAMP => Deoxyadenosine. dAMP + H2O <=> Deoxyadenosine + Orthophosphate (R02088, EC 3.1.3.5, 3.1.3.89). Catalysed by 5'/3'-nucleotidase: surE; 5'-nucleotidase: OA238_c41930; 5'-nucleotidase / UDP-sugar diphosphatase: OA238_c32940.
  Deoxyadenosine => Deoxyinosine. Deoxyadenosine + H2O <=> Deoxyinosine + Ammonia (R02556, EC 3.5.4.4). Catalysed by adenosine deaminase: add.
  Deoxyadenosine <=> Adenine. Deoxyadenosine + Orthophosphate <=> Adenine + 2-Deoxy-D-ribose 1-phosphate (R02557, EC 2.4.2.1). Catalysed by purine-nucleoside phosphorylase: OA238_c04480; purine-nucleoside phosphorylase: deoD.

This pathway is Nucleotide metabolism - Octadecabacter arcticus.
KEGG pathway oar01232
Class: Pathway map

## Modules complete in this genome
  Adenine ribonucleotide biosynthesis, IMP => ADP,ATP (M00049)
  Guanine ribonucleotide biosynthesis, IMP => GDP,GTP (M00050)
  Pyrimidine ribonucleotide biosynthesis, UMP => UDP/UTP,CDP/CTP (M00052)
  Guanine ribonucleotide degradation, GMP => Urate (M00959)
  Adenine ribonucleotide degradation, AMP => Urate (M00958)
